Citrate cycle (TCA cycle) in Roseburia faecis (metagenomic species pangenome msp_0015)
Subsystem of Gut microbiome atlas model msp_0015, a genome-scale metabolic model of Roseburia faecis (metagenomic species pangenome msp_0015). It holds 10 reactions.
The model file names no subsystems; reactions are grouped by the subsystem or pathway that their identifiers have in BiGG, VMH, KEGG or MetaCyc, so a group may be only a fragment of its pathway.

1. Oxalosuccinate:NADP+ oxidoreductase (decarboxylating), EC 1.1.1.42
   H+ + Oxalosuccinate → CO2 + 2-Oxoglutarate  (cytosol)

2. 2-oxoglutarate:ferredoxin oxidoreductase (decarboxylating), EC 1.2.7.3
   CoA + 2-Oxoglutarate + 2 Oxidizedferredoxin → CO2 + 2 H+ + Succinyl-CoA + 2 Reducedferredoxin  (cytosol)

3. (S)-malate:NAD+ oxidoreductase, EC 1.1.1.37
   NAD + L-Malate ⇌ NADH + Oxaloacetate + H+  (cytosol)

4. Pyruvate:carbon-dioxide ligase (ADP-forming), EC 6.4.1.1
   ATP + Pyruvate + H2CO3 ⇌ ADP + Phosphate + Oxaloacetate + H+  (cytosol)

5. Citrate oxaloacetate-lyase ((pro-3S)-CH2COO- -> acetyl-CoA), EC 2.3.3.1, 2.3.3.3, 4.1.3.7
   H2O + Acetyl-CoA + Oxaloacetate → CoA + H+ + Citrate  (cytosol)

6. citrate hydro-lyase, EC 4.2.1.3, 4.2.1.4
   Citrate ⇌ H2O + cis-Aconitate  (cytosol)

7. isocitrate hydro-lyase, EC 4.2.1.3
   Isocitrate ⇌ H2O + cis-Aconitate  (cytosol)

8. (S)-Malate hydro-lyase, EC 4.2.1.2
   L-Malate ⇌ H2O + Fumarate  (cytosol)

9. Succinate:ubiquinone oxidoreductase, EC 1.3.5.1
   Succinate + Q ⇌ Fumarate + QH2  (cytosol)

10. Isocitrate:NADP+ oxidoreductase (decarboxylating), EC 1.1.1.42
   NADPH + H+ + Oxalosuccinate → NADP + Isocitrate  (cytosol)